Pyrimidine synthesis in Bacteroides vulgatus ERR2221254
Subsystem of AGORA2 Bacteroides vulgatus ERR2221254, a genome-scale metabolic model of Bacteroides vulgatus ERR2221254, version 2.01. It holds 23 reactions and 18 genes.

- 2 ATP + L-glutamine + H2O + Bicarbonate => 2 ADP + Carbamoyl phosphate + L-glutamate + 2 H+ + phosphate in the cytosol. Carbamoyl-Phosphate Synthase (Glutamine-Hydrolysing) (EC 6.3.5.5), encoded by (ERR2221254.contigs.RAST.CDS.1868 or ERR2221254.contigs.RAST.CDS.450) and ERR2221254.contigs.RAST.CDS.1867.
- L-aspartate + Carbamoyl phosphate => N-Carbamoyl-L-aspartate + H+ + phosphate in the cytosol. aspartate carbamoyltransferase (EC 2.1.3.2), encoded by ERR2221254.contigs.RAST.CDS.1634 or ERR2221254.contigs.RAST.CDS.1633.
- (S)-dihydroorotate + H2O <=> N-Carbamoyl-L-aspartate + H+ in the cytosol. Dihydroorotase (EC 3.5.2.3), encoded by ERR2221254.contigs.RAST.CDS.4433.
- ATP + L-glutamine + H2O + UTP => ADP + CTP + L-glutamate + 2 H+ + phosphate in the cytosol. CTP Synthase (Glutamine) (EC 6.3.4.2), encoded by ERR2221254.contigs.RAST.CDS.1620.
- (S)-dihydroorotate + Ubiquinone-8 => Orotate + Ubiquinol-8 in the cytosol. dihydoorotic acid dehydrogenase (quinone8) (EC 1.3.5.2), encoded by ERR2221254.contigs.RAST.CDS.1666 and ERR2221254.contigs.RAST.CDS.1665.
- Orotate + 5-Phospho-alpha-D-ribose 1-diphosphate => Orotidine 5-phosphate + Diphosphate in the cytosol. Orotidine-5-phosphate pyrophosphate phosphoribosyltransferase (EC 2.4.2.10), encoded by ERR2221254.contigs.RAST.CDS.2902.
- H+ + Orotidine 5-phosphate => CO2 + UMP in the cytosol. Orotidine-5-Phosphate Decarboxylase (EC 4.1.1.23), encoded by ERR2221254.contigs.RAST.CDS.1720.
- (S)-dihydroorotate + Menaquinone 8 => Menaquinol 8 + Orotate in the cytosol. dihydroorotic acid (menaquinone-8) (EC 1.3.5.2), encoded by ERR2221254.contigs.RAST.CDS.1666 and ERR2221254.contigs.RAST.CDS.1665.
- ATP + Uridine => ADP + H+ + UMP in the cytosol. Uridine Kinase (ATP:Uridine) (EC 2.7.1.213, 2.7.1.48), encoded by ERR2221254.contigs.RAST.CDS.2558 or ERR2221254.contigs.RAST.CDS.988.
- Cytidine + dCTP => CMP + dCDP + H+ in the cytosol. cytidine kinase (dCTP:Cytidine) (EC 2.7.1.48), encoded by ERR2221254.contigs.RAST.CDS.2558.
- Cytidine + dUTP => CMP + dUDP + H+ in the cytosol. cytidine kinase (dUTP:Cytidine) (EC 2.7.1.48), encoded by ERR2221254.contigs.RAST.CDS.2558.
- Cytidine + dATP => CMP + dADP + H+ in the cytosol. cytidine kinase (dATP:Cytidine) (EC 2.7.1.48), encoded by ERR2221254.contigs.RAST.CDS.2558.
- Cytidine + dGTP => CMP + dGDP + H+ in the cytosol. cytidine kinase (dGTP:Cytidine) (EC 2.7.1.48), encoded by ERR2221254.contigs.RAST.CDS.2558.
- Cytidine + dTTP => CMP + dTDP + H+ in the cytosol. cytidine kinase (dTTP:Cytidine) (EC 2.7.1.48), encoded by ERR2221254.contigs.RAST.CDS.2558.
- GTP + Uridine => GDP + H+ + UMP in the cytosol. uridine kinase (GTP:Uridine) (EC 2.7.1.48), encoded by ERR2221254.contigs.RAST.CDS.2558 or ERR2221254.contigs.RAST.CDS.988.
- ITP(3-) + Uridine => H+ + IDP(3-) + UMP in the cytosol. uridine kinase (ITP:Uridine) (EC 2.7.1.48), encoded by ERR2221254.contigs.RAST.CDS.2558 or ERR2221254.contigs.RAST.CDS.988.
- Uridine + UTP => H+ + UDP + UMP in the cytosol. uridine kinase (UTP:Uridine) (EC 2.7.1.48), encoded by ERR2221254.contigs.RAST.CDS.2558.
- dCTP + Uridine => dCDP + H+ + UMP in the cytosol. uridine kinase (dCTP:Uridine) (EC 2.7.1.48), encoded by ERR2221254.contigs.RAST.CDS.2558.
- dUTP + Uridine => dUDP + H+ + UMP in the cytosol. uridine kinase (dUTP:Uridine) (EC 2.7.1.48), encoded by ERR2221254.contigs.RAST.CDS.2558.
- dATP + Uridine => dADP + H+ + UMP in the cytosol. uridine kinase (dATP:Uridine) (EC 2.7.1.48), encoded by ERR2221254.contigs.RAST.CDS.2558.
- dGTP + Uridine => dGDP + H+ + UMP in the cytosol. uridine kinase (dGTP:Uridine) (EC 2.7.1.48), encoded by ERR2221254.contigs.RAST.CDS.2558.
- dTTP + Uridine => dTDP + H+ + UMP in the cytosol. uridine kinase (dTTP:Uridine) (EC 2.7.1.48), encoded by ERR2221254.contigs.RAST.CDS.2558.
- alpha-D-Ribose 5-phosphate + uracil <=> H2O + Pseudouridine 5-phosphate in the cytosol. yUMP synthetase (EC 4.2.1.70), encoded by (ERR2221254.contigs.RAST.CDS.3823 and ERR2221254.contigs.RAST.CDS.1251) or (ERR2221254.contigs.RAST.CDS.3114 and unknown genes and ERR2221254.contigs.RAST.CDS.3481 and ERR2221254.contigs.RAST.CDS.3842).